Carotenoid biosynthesis in Flavobacteriaceae bacterium (strain 3519-10)
Subsystem of Path2Models BMID000000141935, a genome-scale metabolic model of Flavobacteriaceae bacterium (strain 3519-10). It holds 17 reactions and 4 genes.
The model assigns no subsystems; reactions are grouped by the KEGG pathway of their KEGG reaction, so a group may be only a fragment of its pathway. Arrows are two-way because the pipeline did not curate directions.

1. alpha-cryptoxanthin,NADH:oxygen 3-oxidoreductase (MNXR60535_i), EC 1.14.13.129
   H2O + lutein + NAD(+) <-> H(+) + NADH(2-) + alpha-cryptoxanthin + dioxygen  (intracellular)
   Genes: FIC_01508
   KEGG R07851

2. echinenone,NADH:oxygen 3'-oxidoreductase (MNXR60438_i), EC 1.14.13.129
   H2O + 3'-hydroxyechinenone + NAD(+) <-> H(+) + NADH(2-) + echinenone + dioxygen  (intracellular)
   Genes: FIC_01508
   KEGG R07561

3. echinenone,NADH:oxygen 3-oxidoreductase (MNXR17398_i), EC 1.14.13.129
   H2O + 3-hydroxyechinenone + NAD(+) <-> H(+) + NADH(2-) + echinenone + dioxygen  (intracellular)
   Genes: FIC_01508
   KEGG R07562

4. canthaxanthin,NADH:oxygen 3-oxidoreductase (MNXR17404_i), EC 1.14.13.129
   H2O + adonirubin + NAD(+) <-> H(+) + NADH(2-) + canthaxanthin + dioxygen  (intracellular)
   Genes: FIC_01508
   KEGG R07568

5. phoenicoxanthin,NADH:oxygen 3'-oxidoreductase (MNXR17408_i), EC 1.14.13.129
   H2O + astaxanthin + NAD(+) <-> H(+) + NADH(2-) + adonirubin + dioxygen  (intracellular)
   Genes: FIC_01508
   KEGG R07572

6. 3'-hydroxyechinenone,NADH:oxygen 3-oxidoreductase (MNXR60441_i), EC 1.14.13.129
   H2O + adonixanthin + NAD(+) <-> H(+) + NADH(2-) + 3'-hydroxyechinenone + dioxygen  (intracellular)
   Genes: FIC_01508
   KEGG R07569

7. 3-hydroxyechinenone,NADH:oxygen 3'-oxidoreductase (MNXR17406_i), EC 1.14.13.129
   H2O + adonixanthin + NAD(+) <-> H(+) + NADH(2-) + dioxygen + 3-hydroxyechinenone  (intracellular)
   Genes: FIC_01508
   KEGG R07570

8. beta-cryptoxanthin,NADH:oxygen 3'-oxidoreductase (MNXR9392_i), EC 1.14.13.129
   H2O + zeaxanthin + NAD(+) <-> H(+) + NADH(2-) + beta-cryptoxanthin + dioxygen  (intracellular)
   Genes: FIC_01508 or MetaCyc_GHFZ_1508_MONOMER
   KEGG R07559

9. beta-carotene,NADH:oxygen 3-oxidoreductase (MNXR9391_i), EC 1.14.13.129
   beta-cryptoxanthin + H2O + NAD(+) <-> H(+) + NADH(2-) + dioxygen + all-trans-beta-carotene  (intracellular)
   Genes: FIC_01508 or MetaCyc_GHFZ_1508_MONOMER
   KEGG R07558

10. alpha-carotene,NADH:oxygen 3-oxidoreductase (MNXR60434_i), EC 1.14.13.129
   H2O + NAD(+) + zeinoxanthin <-> H(+) + NADH(2-) + alpha-carotene + dioxygen  (intracellular)
   Genes: FIC_01508
   KEGG R07530

11. Neurosporene, hydrogen-donor:oxygen oxidoreductase (MNXR59719_i), EC 1.3.5.6, 1.3.99.26, 1.3.99.30, 1.3.99.31
   2 H2O + lycopene + an oxidized electron acceptor <-> AH2 + dioxygen + neurosporene  (intracellular)
   Genes: FIC_01505
   KEGG R04800

12. 15-cis-phytoene:acceptor oxidoreductase (MNXR61213_i), EC 1.3.99.-, 1.3.99.28, 1.3.99.29, 1.3.99.30, 1.3.99.31
   15-cis-phytoene + an oxidized electron acceptor <-> all-trans-phytofluene + AH2  (intracellular)
   Genes: FIC_01505
   KEGG R09692

13. 15-cis-phytoene:acceptor oxidoreductase (MNXR59715_i), EC 1.3.5.5, 1.3.99.-, 1.3.99.28, 1.3.99.29, 1.3.99.30, 1.3.99.31
   all-trans-zeta-carotene + AH2 <-> all-trans-phytofluene + an oxidized electron acceptor  (intracellular)
   Genes: FIC_01505
   KEGG R04787

14. zeta-Carotene, hydrogen-donor:oxygen oxidoreductase (MNXR59717_i), EC 1.3.5.6, 1.3.99.26, 1.3.99.28, 1.3.99.30, 1.3.99.31
   2 H2O + an oxidized electron acceptor + neurosporene <-> all-trans-zeta-carotene + AH2 + dioxygen  (intracellular)
   Genes: FIC_01505
   KEGG R04798

15. Geranylgeranyl-diphosphate:geranylgeranyl-diphosphate geranylgeranyltransferase (MNXR57020_i), EC 2.5.1.32, 2.5.1.99
   2 Geranylgeranyl diphosphate <-> diphosphate(3-) + (1R,2R,3R)-prephytoene diphosphate  (intracellular)
   Genes: MetaCyc_GHFZ_1506_MONOMER
   KEGG R02065

16. prephytoene diphosphate:geranylgeranyl-diphosphate geranylgeranyltransferase (MNXR15602_i), EC 2.5.1.32
   diphosphate(3-) + 15-cis-phytoene <-> (1R,2R,3R)-prephytoene diphosphate  (intracellular)
   Genes: MetaCyc_GHFZ_1506_MONOMER
   KEGG R04218

17. prephytoene diphosphate:geranylgeranyl-diphosphate geranylgeranyltransferase (MNXR8603_i), EC 2.5.1.32, 2.5.1.99
   diphosphate(3-) + all-trans-phytoene <-> (1R,2R,3R)-prephytoene diphosphate  (intracellular)
   Genes: MetaCyc_GHFZ_1506_MONOMER
   KEGG R07270